AGORA2 Helicobacter pylori HP250AFiii: Vitamin B12 metabolism
Organism: Helicobacter pylori HP250AFiii
10 reactions and 1 gene.
Reactions are grouped by the subsystem they have in other AGORA2 strains.

1. Cobinamide adenyltransferase, EC 2.5.1.17
   ATP + Cobinamide + H+ ⇌ Adenosyl cobinamide + triphosphate(5-)  (cytoplasm)
   MetaNetX MNXR81868

2. Adenosyl cobinamide kinase, EC 2.7.1.156
   Adenosyl cobinamide + ATP → Adenosyl cobinamide phosphate + ADP + H+  (cytoplasm)
   MetaNetX MNXR81559

3. Adenosyl cobinamide phosphate guanyltransferase, EC 2.7.1.156
   Adenosyl cobinamide phosphate + GTP + H+ → Adenosine-GDP-cobinamide + Diphosphate  (cytoplasm)
   MetaNetX MNXR356

4. Adenosylcobalamin 5-phosphate synthase, EC 3.1.3.73
   Adenosine-GDP-cobinamide + N1-(alpha-D-ribosyl)-5,6-dimethylbenzimidazole → Adenosylcobalamin + GMP + H+  (cytoplasm)
   MetaNetX MNXR81563

5. Oxygen Independent coproporphyrinogen-III oxidase, EC 1.3.99.22
   2 S-Adenosyl-L-methionine + Coproporphyrinogen III → 2 CO2 + 2 5-Deoxyadenosine + 2 L-methionine + Protoporphyrinogen IX  (cytoplasm)
   Genes: HMPREF1439_RS04125
   MetaNetX MNXR1273

6. protoporphyrinogen oxidase (anaerobic), EC 1.3.3.4
   3 Fumarate + Protoporphyrinogen IX → Protoporphyrin + 3 Succinate  (cytoplasm)
   MetaNetX MNXR69778

7. alpha-ribazole 5-phosphate phosphatase, EC 3.1.3.-
   N1-(5-Phospho-alpha-D-ribosyl)-5,6-dimethylbenzimidazole + H2O → phosphate + N1-(alpha-D-ribosyl)-5,6-dimethylbenzimidazole  (cytoplasm)
   MetaNetX MNXR4671

8. uroporphyrinogen methyltransferase, EC 2.1.1.107
   2 S-Adenosyl-L-methionine + Uroporphyrinogen III → 2 S-Adenosyl-L-homocysteine + dihydrosirohydrochlorin + H+  (cytoplasm)
   MetaNetX MNXR5286

9. sirohydrochlorin dehydrogenase (NAD), EC 1.3.1.76, 2.1.1.107
   dihydrosirohydrochlorin + NAD+ → H+ + NADH + sirohydrochlorin  (cytoplasm)
   MetaNetX MNXR69898

10. sirohydrochlorin ferrochelatase, EC 2.1.1.107, 1.3.1.76, 4.99.1.4
   Fe2+ + sirohydrochlorin → 3 H+ + Siroheme  (cytoplasm)
   MetaNetX MNXR69900